One subsystem of KBase model GCF_001465835.2, a genome-scale metabolic model of Planococcus kocurii: 5 reactions and 16 genes.
The model file names no subsystems; reactions are grouped by the subsystem or pathway that their identifiers have in BiGG, VMH, KEGG or MetaCyc, so a group may be only a fragment of its pathway.

reaction | equation | compartment | EC | gene rule | PMID
rxn02527 | NADH + H+ + Butanal <=> NAD + n-Butanol | cytosol | 1.1.1.- | AUO94_RS02930 | -
Acetoacetate:CoA ligase (AMP-forming) | ATP + CoA + Acetoacetate => PPi + AMP + H+ + Acetoacetyl-CoA | cytosol | 6.2.1.16 | AUO94_RS11190 and AUO94_RS04880 and AUO94_RS01990 and AUO94_RS06560 and AUO94_RS06395 and AUO94_RS04720 and AUO94_RS03460 and AUO94_RS05090 and AUO94_RS00300 and AUO94_RS07150 and AUO94_RS02765 and AUO94_RS00285 | -
acetyl-CoA: 4-hydroxybutanoate CoA transferase | Acetyl-CoA + 4-Hydroxybutanoate <=> Acetate + 4-Hydroxybutyryl-CoA | cytosol | 2.8.3.- | AUO94_RS06835 | -
butanoyl-CoA:phosphate butanoyltransferase | Phosphate + Butyryl-CoA <=> CoA + Butanoylphosphate | cytosol | 2.3.1.19 | AUO94_RS00945 | -
ATP:butanoate 1-phosphotransferase | ATP + Butyrate <=> ADP + Butanoylphosphate | cytosol | 2.7.2.7 | AUO94_RS00935 | -

Subsystem: Butanoate metabolism